A KEGG organism pathway
Organism: Geobacillus subterraneus (Prokaryotes > Bacteria > Bacilli > Geobacillus) (part 2 of 2)
The steps and any description are KEGG's general ones. This genome's genes are matched to them by orthology.

[Further reactions]
  Acetaldehyde <=> Acetate. Acetaldehyde + NADP+ + H2O <=> Acetate + NADPH + H+ (R00711, EC 1.2.1.-). Catalysed by aldehyde dehydrogenase: GS3922_00270.
  Glycolate <=> Glyoxylate. Glycolate + Oxygen <=> Glyoxylate + Hydrogen peroxide (R00475, EC 1.1.3.15). Catalysed by glycolate dehydrogenase FAD-linked subunit: GS3922_08890, GS3922_13670; glycolate dehydrogenase FAD-binding subunit: GS3922_08900; glycolate dehydrogenase iron-sulfur subunit: GS3922_08895, GS3922_13665.
  Glycolate <=> Glyoxylate. Glycolate + Acceptor <=> Glyoxylate + Reduced acceptor (R00476, EC 1.1.99.14). Catalysed by glycolate dehydrogenase FAD-linked subunit: GS3922_08890, GS3922_13670; glycolate dehydrogenase FAD-binding subunit: GS3922_08900; glycolate dehydrogenase iron-sulfur subunit: GS3922_08895, GS3922_13665.
  Glycolate <=> Glyoxylate. Glycolate + NAD+ <=> Glyoxylate + NADH + H+ (R00717, EC 1.1.1.26). Catalysed by glyoxylate reductase: GS3922_01370.
  (S)-Malate <=> Glyoxylate. (S)-Malate + CoA <=> Acetyl-CoA + H2O + Glyoxylate (R00472, EC 2.3.3.9). Catalysed by malate synthase: GS3922_08885.
  Pyruvate <=> Phosphoenolpyruvate. ATP + Pyruvate <=> ADP + Phosphoenolpyruvate (R00200, EC 2.7.1.40). Catalysed by pyruvate kinase: GS3922_01105, GS3922_02520.
  Pyruvate <=> Acetyl-CoA. Pyruvate + CoA + NAD+ <=> Acetyl-CoA + CO2 + NADH + H+ (R00209, EC 1.2.1.104). Catalysed by pyruvate dehydrogenase E1 component subunit alpha: GS3922_00170, GS3922_11190; pyruvate dehydrogenase E1 component subunit beta: GS3922_00175, GS3922_11185; dihydrolipoyl dehydrogenase: GS3922_04260, GS3922_11175; pyruvate dehydrogenase E2 component (dihydrolipoyllysine-residue acetyltransferase): GS3922_00165, GS3922_11180.
  (S)-3-Hydroxybutanoyl-CoA <=> Acetoacetyl-CoA. (S)-3-Hydroxybutanoyl-CoA + NADP+ <=> Acetoacetyl-CoA + NADPH + H+ (R01976, EC 1.1.1.157). Catalysed by 3-hydroxybutyryl-CoA dehydrogenase: GS3922_06535, GS3922_09260, GS3922_09915, GS3922_16295.
  Adipyl-CoA <=> 5-Carboxy-2-pentenoyl-CoA. Adipyl-CoA + FAD <=> 5-Carboxy-2-pentenoyl-CoA + FADH2 (R06943, EC 1.3.99.-). Catalysed by acyl-CoA dehydrogenase: GS3922_14695.
  L-Glutamate <=> L-Glutamine. 2 L-Glutamate + NADP+ <=> L-Glutamine + 2-Oxoglutarate + NADPH + H+ (R00114, EC 1.4.1.13). Catalysed by glutamate synthase (NADPH) large chain: GS3922_09460; glutamate synthase (NADPH) small chain: GS3922_09455.
  L-Glutamate <=> 2-Oxoglutarate. L-Glutamate + NAD+ + H2O <=> 2-Oxoglutarate + Ammonia + NADH + H+ (R00243, EC 1.4.1.2). Catalysed by glutamate dehydrogenase: GS3922_04870, GS3922_14345.
  2-Oxoglutarate <=> Succinyl-CoA. 2-Oxoglutarate + CoA + NAD+ <=> Succinyl-CoA + CO2 + NADH + H+ (R08549, EC 1.2.1.105). Catalysed by 2-oxoglutarate dehydrogenase E1 component: GS3922_11385; dihydrolipoyl dehydrogenase: GS3922_04260, GS3922_11175; 2-oxoglutarate dehydrogenase E2 component (dihydrolipoamide succinyltransferase): GS3922_11380.
  L-Glutamyl-tRNA(Glu) <=> (S)-4-Amino-5-oxopentanoate. L-Glutamyl-tRNA(Glu) + NADPH + H+ <=> (S)-4-Amino-5-oxopentanoate + tRNA(Glu) + NADP+ (R04109, EC 1.2.1.70). Catalysed by glutamyl-tRNA reductase: GS3922_02960.
  (S)-4-Amino-5-oxopentanoate <=> 5-Aminolevulinate. 5-Aminolevulinate <=> (S)-4-Amino-5-oxopentanoate (R02272, EC 5.4.3.8). Catalysed by glutamate-1-semialdehyde 2,1-aminomutase: GS3922_02980, GS3922_13300.
  5-Aminolevulinate <=> Porphobilinogen. 2 5-Aminolevulinate <=> Porphobilinogen + 2 H2O (R00036, EC 4.2.1.24). Catalysed by porphobilinogen synthase: GS3922_02975.
  Porphobilinogen <=> Hydroxymethylbilane. 4 Porphobilinogen + H2O <=> Hydroxymethylbilane + 4 Ammonia (R00084, EC 2.5.1.61). Catalysed by hydroxymethylbilane synthase: GS3922_02970.
  Hydroxymethylbilane <=> Uroporphyrinogen III. Hydroxymethylbilane <=> Uroporphyrinogen III + H2O (R03165, EC 4.2.1.75). Catalysed by uroporphyrinogen-III synthase: GS3922_07355.
  Uroporphyrinogen III <=> Precorrin 2. 2 S-Adenosyl-L-methionine + Uroporphyrinogen III <=> 2 S-Adenosyl-L-homocysteine + Precorrin 2 (R03194, EC 2.1.1.107). Catalysed by uroporphyrin-III C-methyltransferase: GS3922_07550, GS3922_13605.
  Isocitrate <=> Glyoxylate. Isocitrate <=> Succinate + Glyoxylate (R00479, EC 4.1.3.1). Catalysed by isocitrate/methylisocitrate lyase: GS3922_12635.
  3-Phospho-D-glycerate <=> 3-Phosphonooxypyruvate. 3-Phospho-D-glycerate + NAD+ <=> 3-Phosphonooxypyruvate + NADH + H+ (R01513, EC 1.1.1.95). Catalysed by D-3-phosphoglycerate dehydrogenase / 2-oxoglutarate reductase: GS3922_04800.
  Glycerone phosphate <=> Methylglyoxal. Glycerone phosphate <=> Methylglyoxal + Orthophosphate (R01016, EC 4.2.3.3). Catalysed by methylglyoxal synthase: GS3922_05125.
  D-Ribose 5-phosphate <=> 5-Phospho-alpha-D-ribose 1-diphosphate. ATP + D-Ribose 5-phosphate <=> AMP + 5-Phospho-alpha-D-ribose 1-diphosphate (R01049, EC 2.7.6.1). Catalysed by ribose-phosphate pyrophosphokinase: GS3922_15485.
  Glutaryl-CoA <=> Glutaconyl-1-CoA. Glutaryl-CoA + Acceptor <=> Glutaconyl-1-CoA + Reduced acceptor (R05579, EC 1.3.99.32). Catalysed by glutaryl-CoA dehydrogenase (non-decarboxylating): GS3922_13450.
  D-Lysine <=> 6-Amino-2-oxohexanoate. D-Lysine + 2-Oxo acid <=> 6-Amino-2-oxohexanoate + D-Amino acid (R02851, EC 2.6.1.21). Catalysed by D-alanine transaminase: GS3922_12655.
  L-Serine <=> O-Acetyl-L-serine. L-Serine + Acetyl-CoA <=> O-Acetyl-L-serine + CoA (R00586, EC 2.3.1.30). Catalysed by serine O-acetyltransferase: GS3922_15210.
  Hydrogen sulfide + O-Acetyl-L-serine <=> Acetate + L-Cysteine. O-Acetyl-L-serine + Hydrogen sulfide <=> L-Cysteine + Acetate (R00897, EC 2.5.1.47). Catalysed by cysteine synthase: GS3922_08945, GS3922_15370.
  L-Serine <=> 5,10-Methylenetetrahydromethanopterin. L-Serine + 5,6,7,8-Tetrahydromethanopterin <=> 5,10-Methylenetetrahydromethanopterin + Glycine + H2O (R09099, EC 2.1.2.1). Catalysed by glycine hydroxymethyltransferase: GS3922_16425.
  2-Phospho-D-glycerate <=> 3-Phospho-D-glycerate (R01518, EC 5.4.2.12). Catalysed by 2,3-bisphosphoglycerate-independent phosphoglycerate mutase: GS3922_00975.
  alpha-D-Glucose 6-phosphate <=> beta-D-Fructose 6-phosphate (R02740, EC 5.3.1.9). Catalysed by glucose-6-phosphate isomerase: GS3922_01575.
  2,5-Dihydroxybenzoate <=> Maleylpyruvate. 2,5-Dihydroxybenzoate + Oxygen <=> Maleylpyruvate (R02656, EC 1.13.11.4). Catalysed by gentisate 1,2-dioxygenase: GS3922_09195.
  3-Fumarylpyruvate <=> Fumarate + Pyruvate. 3-Fumarylpyruvate + H2O <=> Fumarate + Pyruvate (R01085, EC 3.7.1.5). Catalysed by acylpyruvate hydrolase: GS3922_09205.
  Formate <=> CO2. Formate + NAD+ <=> H+ + CO2 + NADH (R00519, EC 1.17.1.9). Catalysed by formate dehydrogenase major subunit: GS3922_13390.
  2,3-Dihydroxytoluene <=> 2-Hydroxy-6-keto-2,4-heptadienoate. 2,3-Dihydroxytoluene + Oxygen <=> 2-Hydroxy-6-keto-2,4-heptadienoate (R04089, EC 1.13.11.2). Catalysed by catechol 2,3-dioxygenase: GS3922_14760.
  S-(Hydroxymethyl)glutathione <=> S-Formylglutathione. S-(Hydroxymethyl)glutathione + NAD+ <=> S-Formylglutathione + NADH + H+ (R06983, EC 1.1.1.284). Catalysed by S-(hydroxymethyl)glutathione dehydrogenase / alcohol dehydrogenase: GS3922_02380, GS3922_11715.
  D-Gluconic acid <=> 6-Phospho-D-gluconate. ATP + D-Gluconic acid <=> ADP + 6-Phospho-D-gluconate (R01737, EC 2.7.1.12). Catalysed by gluconokinase: GS3922_06945.
  L-Aspartate 4-semialdehyde <=> (2S,4S)-4-Hydroxy-2,3,4,5-tetrahydrodipicolinate. L-Aspartate 4-semialdehyde + Pyruvate <=> (2S,4S)-4-Hydroxy-2,3,4,5-tetrahydrodipicolinate + H2O (R10147, EC 4.3.3.7). Catalysed by 4-hydroxy-tetrahydrodipicolinate synthase: GS3922_10135.
  3-Hydroxypimeloyl-CoA <=> 3-Oxopimeloyl-CoA. 3-Hydroxypimeloyl-CoA + NAD+ <=> 3-Oxopimeloyl-CoA + NADH + H+ (R05305, EC 1.1.1.35). Catalysed by 3-hydroxyacyl-CoA dehydrogenase: GS3922_01155.
  3-Oxopimeloyl-CoA <=> Glutaryl-CoA. 3-Oxopimeloyl-CoA + CoA <=> Glutaryl-CoA + Acetyl-CoA (R05586, EC 2.3.1.16). Catalysed by acetyl-CoA acyltransferase: GS3922_01160, GS3922_02365, GS3922_09910.
  Urea <=> HCO3- + Ammonia. Urea + 2 H2O <=> HCO3- + 2 Ammonia (R13420, EC 3.5.1.5). Catalysed by urease subunit alpha: ureC (GS3922_06995); urease subunit beta: GS3922_06990; urease subunit gamma: GS3922_06985.
  Ammonia <=> L-Glutamine. ATP + L-Glutamate + Ammonia <=> ADP + Orthophosphate + L-Glutamine (R00253, EC 6.3.1.2). Catalysed by glutamine synthetase: GS3922_08390, GS3922_09875.
  3'-Phosphoadenylyl sulfate <=> Adenylyl sulfate. 3'-Phosphoadenylyl sulfate + H2O <=> Adenylyl sulfate + Orthophosphate (R00508, EC 3.1.3.7). Catalysed by bifunctional oligoribonuclease and PAP phosphatase NrnA: GS3922_02480.
  O-Succinyl-L-homoserine + Hydrogen sulfide <=> L-Homocysteine + Succinate (R01288, EC 2.5.1.48). Catalysed by cystathionine gamma-synthase: GS3922_06065.
  Thiosulfate <=> Sulfite. Thiosulfate + Cyanide ion <=> Sulfite + Thiocyanate (R01931, EC 2.8.1.1). Catalysed by thiosulfate/3-mercaptopyruvate sulfurtransferase: GS3922_08770.
  D-Glucose 1-phosphate <=> UDP-glucose. UTP + D-Glucose 1-phosphate <=> Diphosphate + UDP-glucose (R00289, EC 2.7.7.9). Catalysed by UTP--glucose-1-phosphate uridylyltransferase: GS3922_05950, GS3922_16690, GS3922_16800.
  UDP-glucose <=> UDP-glucuronate. UDP-glucose + H2O + 2 NAD+ <=> UDP-glucuronate + 2 NADH + 2 H+ (R00286, EC 1.1.1.22). Catalysed by UDPglucose 6-dehydrogenase: GS3922_00015, GS3922_05945, GS3922_16875.
  Ethanol <=> Acetaldehyde. Ethanol + NAD+ <=> Acetaldehyde + NADH + H+ (R00754, EC 1.1.1.1). Catalysed by S-(hydroxymethyl)glutathione dehydrogenase / alcohol dehydrogenase: GS3922_02380, GS3922_11715; alcohol dehydrogenase, propanol-preferring: GS3922_12375.
  D-Fructose 1-phosphate <=> Glycerone phosphate. D-Fructose 1-phosphate <=> Glycerone phosphate + D-Glyceraldehyde (R02568, EC 4.1.2.13). Catalysed by fructose-bisphosphate aldolase, class II: GS3922_07130, GS3922_16340.
  alpha-D-Glucose <=> beta-D-Glucose (R01602, EC 5.1.3.3). Catalysed by aldose 1-epimerase: GS3922_07140.
  beta-D-Glucose <=> beta-D-Glucose 6-phosphate. ATP + beta-D-Glucose <=> ADP + beta-D-Glucose 6-phosphate (R01600, EC 2.7.1.2). Catalysed by glucokinase: GS3922_03935.
  alpha-D-Glucose <=> alpha-D-Glucose 6-phosphate. ATP + alpha-D-Glucose <=> ADP + alpha-D-Glucose 6-phosphate (R01786, EC 2.7.1.2). Catalysed by glucokinase: GS3922_03935.
  D-Glucose 1-phosphate <=> alpha-D-Glucose 6-phosphate (R00959, EC 5.4.2.2). Catalysed by phosphoglucomutase: GS3922_13010; phosphomannomutase / phosphoglucomutase: GS3922_13840.
  Butanoyl-CoA <=> Crotonoyl-CoA. Butanoyl-CoA + FAD <=> FADH2 + Crotonoyl-CoA (R01175, EC 1.3.8.1). Catalysed by butyryl-CoA dehydrogenase: GS3922_16305.
  2,4,6/3,5-Pentahydroxycyclohexanone <=> 3D-3,5/4-Trihydroxycyclohexane-1,2-dione. 2,4,6/3,5-Pentahydroxycyclohexanone <=> 3D-3,5/4-Trihydroxycyclohexane-1,2-dione + H2O (R02782, EC 4.2.1.44). Catalysed by inosose dehydratase: GS3922_00070, GS3922_07110.
  3D-3,5/4-Trihydroxycyclohexane-1,2-dione <=> 5-Deoxy-D-glucuronate. 3D-3,5/4-Trihydroxycyclohexane-1,2-dione + H2O <=> 5-Deoxy-D-glucuronate (R08603, EC 3.7.1.22). Catalysed by 3D-(3,5/4)-trihydroxycyclohexane-1,2-dione acylhydrolase (decyclizing): GS3922_07105.
  5-Deoxy-D-glucuronate <=> 2-Deoxy-5-keto-D-gluconic acid (R08503, EC 5.3.1.30). Catalysed by 5-deoxy-glucuronate isomerase: GS3922_07115.
  2-Deoxy-5-keto-D-gluconic acid <=> 2-Deoxy-5-keto-D-gluconic acid 6-phosphate. 2-Deoxy-5-keto-D-gluconic acid + ATP <=> 2-Deoxy-5-keto-D-gluconic acid 6-phosphate + ADP (R05661, EC 2.7.1.92). Catalysed by 5-dehydro-2-deoxygluconokinase: GS3922_07120.
  Benzoyl phosphate <=> Benzoate. Benzoyl phosphate + H2O <=> Benzoate + Orthophosphate (R01421, EC 3.6.1.7). Catalysed by acylphosphatase: GS3922_13615.
  L-Homoserine <=> O-Phospho-L-homoserine. ATP + L-Homoserine <=> ADP + O-Phospho-L-homoserine (R01771, EC 2.7.1.39). Catalysed by homoserine kinase: GS3922_01385.
  O-Phospho-L-homoserine <=> L-Threonine. O-Phospho-L-homoserine + H2O <=> L-Threonine + Orthophosphate (R01466, EC 4.2.3.1). Catalysed by threonine synthase: GS3922_01380, GS3922_07700.
  L-Threonine <=> Glycine. L-Threonine <=> Glycine + Acetaldehyde (R00751, EC 4.1.2.48). Catalysed by threonine aldolase: GS3922_06515.
  L-Homoserine <=> L-Aspartate 4-semialdehyde. L-Homoserine + NAD+ <=> L-Aspartate 4-semialdehyde + NADH + H+ (R01773, EC 1.1.1.3). Catalysed by homoserine dehydrogenase: GS3922_01375.
  L-Homoserine <=> L-Aspartate 4-semialdehyde. L-Homoserine + NADP+ <=> L-Aspartate 4-semialdehyde + NADPH + H+ (R01775, EC 1.1.1.3). Catalysed by homoserine dehydrogenase: GS3922_01375.
  L-Homoserine <=> O-Succinyl-L-homoserine. Succinyl-CoA + L-Homoserine <=> CoA + O-Succinyl-L-homoserine (R01777, EC 2.3.1.46). Catalysed by homoserine O-succinyltransferase/O-acetyltransferase: GS3922_07560.
  (S)-Lactate <=> Pyruvate. (S)-Lactate + NAD+ <=> Pyruvate + NADH + H+ (R00703, EC 1.1.1.27). Catalysed by L-lactate dehydrogenase: GS3922_13280.
  N-Succinyl-LL-2,6-diaminoheptanedioate <=> LL-2,6-Diaminoheptanedioate. N-Succinyl-LL-2,6-diaminoheptanedioate + H2O <=> Succinate + LL-2,6-Diaminoheptanedioate (R02734, EC 3.5.1.18). Catalysed by succinyl-diaminopimelate desuccinylase: GS3922_02095.
  LL-2,6-Diaminoheptanedioate <=> meso-2,6-Diaminoheptanedioate (R02735, EC 5.1.1.7). Catalysed by diaminopimelate epimerase: GS3922_01410.
  meso-2,6-Diaminoheptanedioate <=> L-Lysine. meso-2,6-Diaminoheptanedioate <=> L-Lysine + CO2 (R00451, EC 4.1.1.20). Catalysed by diaminopimelate decarboxylase: GS3922_04575.
  D-Fructose <=> D-Fructose 1-phosphate. Protein N(pi)-phospho-L-histidine + D-Fructose <=> Protein histidine + D-Fructose 1-phosphate (R03232, EC 2.7.1.202). Catalysed by fructose PTS system EIIBC or EIIC component: GS3922_07320.
  D-Allose 6-phosphate <=> D-Allulose 6-phosphate (R09030, EC 5.3.1.6). Catalysed by ribose 5-phosphate isomerase B: GS3922_16415.
  3-Hydroxy-3-(4-methylpent-3-en-1-yl)glutaryl-CoA <=> 7-Methyl-3-oxo-6-octenoyl-CoA. 3-Hydroxy-3-(4-methylpent-3-en-1-yl)glutaryl-CoA <=> 7-Methyl-3-oxo-6-octenoyl-CoA + Acetate (R08090, EC 4.1.3.4). Catalysed by hydroxymethylglutaryl-CoA lyase: GS3922_08575.
  7-Methyl-3-oxo-6-octenoyl-CoA <=> 5-Methylhex-4-enoyl-CoA + Acetyl-CoA. 7-Methyl-3-oxo-6-octenoyl-CoA + CoA <=> 5-Methylhex-4-enoyl-CoA + Acetyl-CoA (R08091, EC 2.3.1.16). Catalysed by acetyl-CoA acyltransferase: GS3922_01160, GS3922_02365, GS3922_09910.
  5-Methyl-3-oxo-4-hexenoyl-CoA <=> 3-Methylcrotonyl-CoA. 5-Methyl-3-oxo-4-hexenoyl-CoA + CoA <=> 3-Methylcrotonyl-CoA + Acetyl-CoA (R08095, EC 2.3.1.16). Catalysed by acetyl-CoA acyltransferase: GS3922_01160, GS3922_02365, GS3922_09910.
  O-Phospho-L-serine <=> 3-Phosphonooxypyruvate. O-Phospho-L-serine + 2-Oxoglutarate <=> 3-Phosphonooxypyruvate + L-Glutamate (R04173, EC 2.6.1.52). Catalysed by phosphoserine aminotransferase: GS3922_12765.
  2,3,4,5-Tetrahydrodipicolinate <=> (2S,4S)-4-Hydroxy-2,3,4,5-tetrahydrodipicolinate. 2,3,4,5-Tetrahydrodipicolinate + NAD+ + H2O <=> (2S,4S)-4-Hydroxy-2,3,4,5-tetrahydrodipicolinate + NADH + H+ (R04198, EC 1.17.1.8). Catalysed by 4-hydroxy-tetrahydrodipicolinate reductase: GS3922_05120.
  2,3,4,5-Tetrahydrodipicolinate <=> (2S,4S)-4-Hydroxy-2,3,4,5-tetrahydrodipicolinate. 2,3,4,5-Tetrahydrodipicolinate + NADP+ + H2O <=> (2S,4S)-4-Hydroxy-2,3,4,5-tetrahydrodipicolinate + NADPH + H+ (R04199, EC 1.17.1.8). Catalysed by 4-hydroxy-tetrahydrodipicolinate reductase: GS3922_05120.
  N-Succinyl-LL-2,6-diaminoheptanedioate <=> N-Succinyl-2-L-amino-6-oxoheptanedioate. N-Succinyl-LL-2,6-diaminoheptanedioate + 2-Oxoglutarate <=> N-Succinyl-2-L-amino-6-oxoheptanedioate + L-Glutamate (R04475, EC 2.6.1.17). Catalysed by acetylornithine/N-succinyldiaminopimelate aminotransferase: GS3922_05690.
  3-Sulfocatechol <=> 2-Hydroxymuconate. 3-Sulfocatechol + Oxygen + H2O <=> 2-Hydroxymuconate + Sulfite (R07795, EC 1.13.11.2). Catalysed by catechol 2,3-dioxygenase: GS3922_14760.
  Chloroacetaldehyde <=> Chloroacetic acid. Chloroacetaldehyde + NAD+ + H2O <=> Chloroacetic acid + NADH + H+ (R05286, EC 1.2.1.3). Catalysed by aldehyde dehydrogenase (NAD+): GS3922_14685.
  trans-3-Chloro-2-propene-1-ol <=> trans-3-Chloroallyl aldehyde. trans-3-Chloro-2-propene-1-ol + NAD+ <=> trans-3-Chloroallyl aldehyde + NADH + H+ (R05233, EC 1.1.1.1). Catalysed by S-(hydroxymethyl)glutathione dehydrogenase / alcohol dehydrogenase: GS3922_02380, GS3922_11715; alcohol dehydrogenase, propanol-preferring: GS3922_12375.
  trans-3-Chloroallyl aldehyde <=> trans-3-Chloroacrylic acid. trans-3-Chloroallyl aldehyde + H2O <=> trans-3-Chloroacrylic acid + 2 H+ (R05237, EC 1.2.1.3). Catalysed by aldehyde dehydrogenase (NAD+): GS3922_14685.
  cis-3-Chloro-2-propene-1-ol <=> cis-3-Chloroallyl aldehyde. cis-3-Chloro-2-propene-1-ol + NAD+ <=> cis-3-Chloroallyl aldehyde + NADH + H+ (R05234, EC 1.1.1.1). Catalysed by S-(hydroxymethyl)glutathione dehydrogenase / alcohol dehydrogenase: GS3922_02380, GS3922_11715; alcohol dehydrogenase, propanol-preferring: GS3922_12375.
  cis-3-Chloroallyl aldehyde <=> cis-3-Chloroacrylic acid. cis-3-Chloroallyl aldehyde + H2O <=> cis-3-Chloroacrylic acid + 2 H+ (R05238, EC 1.2.1.3). Catalysed by aldehyde dehydrogenase (NAD+): GS3922_14685.
  3-Vinylcatechol <=> 2-Hydroxy-6-oxoocta-2,4,7-trienoate. 3-Vinylcatechol + Oxygen <=> 2-Hydroxy-6-oxoocta-2,4,7-trienoate (R05404, EC 1.13.11.2). Catalysed by catechol 2,3-dioxygenase: GS3922_14760.
  Benzoylacetyl-CoA <=> Benzoyl-CoA. Benzoylacetyl-CoA + CoA <=> Benzoyl-CoA + Acetyl-CoA (R05506, EC 2.3.1.16). Catalysed by acetyl-CoA acyltransferase: GS3922_01160, GS3922_02365, GS3922_09910.
  3-(3-Hydroxyphenyl)propanoic acid <=> 3-(2,3-Dihydroxyphenyl)propanoate. 3-(3-Hydroxyphenyl)propanoic acid + Oxygen + NADH + H+ <=> 3-(2,3-Dihydroxyphenyl)propanoate + H2O + NAD+ (R06786, EC 1.14.13.127). Catalysed by 3-(3-hydroxy-phenyl)propionate hydroxylase: GS3922_09215.
  4-Chlorocatechol <=> 5-Chloro-2-hydroxymuconic semialdehyde. 4-Chlorocatechol + Oxygen <=> 5-Chloro-2-hydroxymuconic semialdehyde (R05406, EC 1.13.11.2). Catalysed by catechol 2,3-dioxygenase: GS3922_14760.
  1-Hydroxymethylnaphthalene <=> 1-Naphthaldehyde. 1-Hydroxymethylnaphthalene + NAD+ <=> 1-Naphthaldehyde + NADH + H+ (R06917, EC 1.1.1.1). Catalysed by S-(hydroxymethyl)glutathione dehydrogenase / alcohol dehydrogenase: GS3922_02380, GS3922_11715; alcohol dehydrogenase, propanol-preferring: GS3922_12375.
  (2-Naphthyl)methanol <=> 2-Naphthaldehyde. (2-Naphthyl)methanol + NAD+ <=> 2-Naphthaldehyde + NADH + H+ (R06927, EC 1.1.1.1). Catalysed by S-(hydroxymethyl)glutathione dehydrogenase / alcohol dehydrogenase: GS3922_02380, GS3922_11715; alcohol dehydrogenase, propanol-preferring: GS3922_12375.
  2,4-Diamino-6-nitrotoluene <=> 2,4-Diamino-6-hydroxylaminotoluene (R08034, EC 1.2.7.1). Catalysed by pyruvate ferredoxin oxidoreductase alpha subunit: GS3922_07365; pyruvate ferredoxin oxidoreductase gamma subunit: GS3922_07360.
  1-Keto-D-chiro-inositol <=> 2,4,6/3,5-Pentahydroxycyclohexanone (R09952, EC 5.3.99.11). Catalysed by 2-keto-myo-inositol isomerase: GS3922_07100.
  scyllo-Inositol <=> 2,4,6/3,5-Pentahydroxycyclohexanone. scyllo-Inositol + NAD+ <=> 2,4,6/3,5-Pentahydroxycyclohexanone + NADH + H+ (R09953, EC 1.1.1.370). Catalysed by scyllo-inositol 2-dehydrogenase (NAD+): GS3922_07080.
  scyllo-Inositol <=> 2,4,6/3,5-Pentahydroxycyclohexanone. scyllo-Inositol + NADP+ <=> 2,4,6/3,5-Pentahydroxycyclohexanone + NADPH + H+ (R09954, EC 1.1.1.-). Catalysed by scyllo-inositol 2-dehydrogenase (NADP+): GS3922_00155.
  2-Oxoglutaryl-CoA <=> 2-Oxoglutarate. 2-Oxoglutaryl-CoA + H2O <=> 2-Oxoglutarate + CoA (R10210). Catalysed by 2-oxoglutaroyl-CoA hydrolase: GS3922_01755.
  3,24-Dioxocholest-4-en-26-oyl-CoA <=> 3-Oxochol-4-en-24-oyl-CoA. 3,24-Dioxocholest-4-en-26-oyl-CoA + CoA <=> 3-Oxochol-4-en-24-oyl-CoA + Propanoyl-CoA (R13467, EC 2.3.1.16). Catalysed by acetyl-CoA acyltransferase: GS3922_01160, GS3922_02365, GS3922_09910.
  3,22-Dioxochol-4-en-24-oyl-CoA <=> 3-Oxopregnene-20-carboxyl-CoA. 3,22-Dioxochol-4-en-24-oyl-CoA + CoA <=> 3-Oxopregnene-20-carboxyl-CoA + Acetyl-CoA (R13471, EC 2.3.1.16). Catalysed by acetyl-CoA acyltransferase: GS3922_01160, GS3922_02365, GS3922_09910.
  3-[(3aS,4S,5R,7aS)-5-Hydroxy-7a-methyl-1-oxooctahydro-1H-inden-4-yl]-3-oxopropanoyl-CoA <=> (3aS,4S,5R,7aS)-5-Hydroxy-7a-methyl-1-oxooctahydro-1H-indene-4-carboxyl-CoA + Acetyl-CoA. 3-[(3aS,4S,5R,7aS)-5-Hydroxy-7a-methyl-1-oxooctahydro-1H-inden-4-yl]-3-oxopropanoyl-CoA + CoA <=> (3aS,4S,5R,7aS)-5-Hydroxy-7a-methyl-1-oxooctahydro-1H-indene-4-carboxyl-CoA + Acetyl-CoA (R13479, EC 2.3.1.16). Catalysed by acetyl-CoA acyltransferase: GS3922_01160, GS3922_02365, GS3922_09910.
  9-Carboxy-6-methyl-3,7-dioxononanoyl-CoA <=> 7-Carboxy-4-methyl-5-oxoheptanoyl-CoA. 9-Carboxy-6-methyl-3,7-dioxononanoyl-CoA + CoA <=> 7-Carboxy-4-methyl-5-oxoheptanoyl-CoA + Acetyl-CoA (R13483, EC 2.3.1.16). Catalysed by acetyl-CoA acyltransferase: GS3922_01160, GS3922_02365, GS3922_09910.

[Other genes on the map]
  GS3922_11840: (2Fe-2S)-binding protein [K04755]

This pathway is Microbial metabolism in diverse environments - Geobacillus subterraneus.
KEGG pathway gsr01120

[Modules complete in this genome]
  Formaldehyde assimilation, ribulose monophosphate pathway (M00345)
  Pentose phosphate pathway, non-oxidative phase, fructose-6P => ribose-5P (M00007)
  Assimilatory sulfate reduction, sulfate => H2S (M00176)
  Assimilatory nitrate reduction, nitrate => ammonia (M00531)
  Phosphate acetyltransferase-acetate kinase pathway, acetyl-CoA => acetate (M00579)
